One subsystem of pfal_Ook (Chenmengpin/computational-biology), a genome-scale metabolic model of Plasmodium falciparum 3D7: 5 reactions and 16 genes.

1. Malate dehydrogenase (menaquinone 4 as acceptor)
   L-Malate + Menaquinone4 <=> Menaquinol4 + Oxaloacetate  (mitochondria)
   Genes: MQO

2. NADH dehydrogenase, mitochondrial
   H+ + Menaquinone4 + Nicotinamideadeninedinucleotide-reduced => Menaquinol4 + Nicotinamideadeninedinucleotide  (mitochondria)
   Genes: NDH2

3. NADH dehydrogenase, mitochondrial
   H+ + Nicotinamideadeninedinucleotide-reduced + Ubiquinone-8 => Nicotinamideadeninedinucleotide + Ubiquinol-8  (mitochondria)
   Genes: NDH2

4. cytochrome c oxidase, mitochondrial Complex IV, EC 1.9.3.1
   4 FerrocytochromeC [mitochondria] + 8 H+ [mitochondria] + O2 [mitochondria] => 4 H+ [cytosol] + 4 Ferricytochromec [mitochondria] + 2 H2O [mitochondria]
   Genes: COX2B and COX5B and COX6B and COX2A and mal_mito_2 and mal_mito_1 and COX11 and SDH4

5. ubiquinol-8 cytochrome c reductase, Complex III
   2 Ferricytochromec [mitochondria] + 2 H+ [mitochondria] + Ubiquinol-8 [mitochondria] => 4 H+ [cytosol] + 2 FerrocytochromeC [mitochondria] + Ubiquinone-8 [mitochondria]
   Genes: QCR2 and QCR6 and QCR1 and QCR7 and CYT1 and PF3D7_1439400

Subsystem: Oxidative Phosphorylation